Lreu_CF48_3A (Lactobacillus_reuteri_MM41A_GEM): genome-scale metabolic model of Limosilactobacillus reuteri

The model has 1029 reactions, 915 metabolites and 997 genes. Metabolites by compartment: cytosol 762, extracellular space 105, default 48.
The model file names no subsystems; reactions are grouped by the subsystem or pathway that their identifiers have in BiGG, VMH, KEGG or MetaCyc, so a group may be only a fragment of its pathway.

Subsystems (reactions, genes):
- Transport: 114, 209
- Reactions with no subsystem: 108, 130
- Exchange and demand reactions: 105, 0
- Cofactor and Prosthetic Group Biosynthesis: 95, 101
- Nucleotide Salvage Pathway: 89, 74
- Cell Envelope Biosynthesis: 87, 40
- Alternate Carbon Metabolism: 47, 90
- Transport, extracellular: 40, 24
- Membrane Lipid Metabolism: 25, 26
- Glycerophospholipid metabolism: 25, 11
- Purine and Pyrimidine Biosynthesis: 22, 36
- tRNA charging: 19, 24
- Threonine and Lysine Metabolism: 17, 30
- Methionine Metabolism: 16, 18
- Tyrosine, Tryptophan, and Phenylalanine Metabolism: 16, 23
- Glycolysis / Gluconeogenesis: 16, 53
- Amino Acid Metabolism: 15, 13
- Arginine and proline metabolism: 13, 21
- Folate Metabolism: 11, 15
- Citric Acid Cycle: 9, 23
- Pentose phosphate pathway: 8, 15
- Oxidative Phosphorylation: 8, 15
- Alanine and Aspartate Metabolism: 7, 11
- Sterol Biosynthesis: 7, 5
- Glycine and Serine Metabolism: 6, 12
- Peptidoglycan Metabolism: 6, 4
- Pyruvate metabolism: 5, 22
- Nitrogen metabolism: 5, 9
- Anaplerotic Reactions: 5, 9
- Cysteine Metabolism: 4, 8
- Purine metabolism: 4, 7
- Metabolite Repair: 4, 2
- Butanoate metabolism: 3, 1
- Nucleotide Metabolism: 3, 5
- Fatty Acid Metabolism: 3, 1
- Pyrimidine metabolism: 3, 2
- Valine, leucine and isoleucine degradation: 3, 4
- Porphyrin and chlorophyll metabolism: 3, 4
- Valine, leucine, and isoleucine metabolism: 2, 7
- Carbohydrate Metabolism: 2, 3
- Nucleotides and nucleic acids: 2, 3
- Vitamins and Cofactor Biosynthesis: 2, 2
- Thiamine metabolism: 2, 4
- Methylglyoxal Metabolism: 2, 5
- Membrane bioenergetics: 2, 7
- Amino acids and related molecules: 2, 3
- Cholesterol metabolism: 2, 3
- Carbohydrates and related molecules: 2, 2
- Teichoic acid biosynthesis: 2, 2
- Galactose metabolism: 2, 2
- Lipopolysaccharide Biosynthesis / Recycling: 2, 2
- Glutamate metabolism: 2, 3
- Glycerolipid metabolism: 2, 8
- Starch and sucrose metabolism: 2, 7
- Transport of unknown mechanism: 1, 0
- IMP Biosynthesis: 1, 3
- 1 2 Propanediol Catabolism: 1, 2
- Peptidoglycan biosynthesis: 1, 2
- Coenzymes and prosthetic groups: 1, 1
- ATP-driven transport: 1, 2
- Biomass and maintenance functions: 1, 2
- Transport, Inner Membrane: 1, 16
- Folate biosynthesis: 1, 1
- Putative Transporters: 1, 1
- Glyoxylate Metabolism: 1, 1
- Riboflavin metabolism: 1, 1
- Nicotinate and nicotinamide metabolism: 1, 2
- Histidine metabolism: 1, 4
- Aromatic Compounds Degradation, Nicotinic acid pathway: 1, 1
- Fructose and mannose metabolism: 1, 1
- PEP-dependent transporter: 1, 8
- Selenoamino acid metabolism: 1, 3
- Transport, Outer Membrane Porin: 1, 1
- Tryptophan metabolism: 1, 2
- Polyprenyl Metabolism: 1, 1

Biomass reaction Biomass equation LLA specific: 0.0064 capsular polysaccharide linkage unit LRE specific [default] + 0.00074 DNA composition lactis specific [cytosol] + 0.00015 Lipoteichoic acid n16 with 0 38 ala and 062 gal [cytosol] + 0.119 Peptidoglycan [cytosol] + 0.004201 Protein for biomass lactis specific v3 [cytosol] + 0.00329 RNA biosynthesis lactis [cytosol] + 39.4 ATP [cytosol] + 0.000138 Cardiolipin lactis specific [cytosol] + 0.0002 Coenzyme A [cytosol] + 9.6e-05 Diglucosyl 1 2 diacylglycerol [cytosol] + 39.4 H2O [cytosol] + 1.3e-05 1 lysyl phosphatidyl glycerol LRE specific [default] + 1.3e-05 Monoglucosyl 1 2 diacylglycerol [cytosol] + 0.002 Nicotinamide adenine dinucleotide [cytosol] + 6.1e-05 Phospatidylglycerol Lactis specific [cytosol] + 1e-05 5,6,7,8-Tetrahydrofolate [cytosol] + 1e-05 Thiamine diphosphate [cytosol] + 0.0002 Undecaprenyl diphosphate [cytosol] => 39.4 ADP [cytosol] + 39.4 H+ [cytosol] + 39.4 Phosphate [cytosol]

Biomass reaction Biomass equation LLA specific: 0.0064 capsular polysaccharide linkage unit LRE specific [default] + 0.00074 DNA composition lactis specific [cytosol] + 0.00015 Lipoteichoic acid n16 with 0 38 ala and 062 gal [cytosol] + 0.119 Peptidoglycan [cytosol] + 0.004201 Protein for biomass lactis specific v3 [cytosol] + 0.00329 RNA biosynthesis lactis [cytosol] + 0.000138 Cardiolipin lactis specific [cytosol] + 0.0002 Coenzyme A [cytosol] + 9.6e-05 Diglucosyl 1 2 diacylglycerol [cytosol] + H2O [cytosol] + 1.3e-05 1 lysyl phosphatidyl glycerol LRE specific [default] + 1.3e-05 Monoglucosyl 1 2 diacylglycerol [cytosol] + 0.002 Nicotinamide adenine dinucleotide [cytosol] + 6.1e-05 Phospatidylglycerol Lactis specific [cytosol] + 1e-05 5,6,7,8-Tetrahydrofolate [cytosol] + 1e-05 Thiamine diphosphate [cytosol] + 0.0002 Undecaprenyl diphosphate [cytosol] =>